Inorganic Ion Transport and Metabolism in an organism or community that the file does not name
Subsystem of ModelinRefCondition_2pglyc_c (bgoli/cbmpy-dev), a genome-scale metabolic model of an organism or community that the file does not name. It holds 11 reactions.
The model file names no subsystems; reactions are grouped by the subsystem or pathway that their identifiers have in BiGG, VMH, KEGG or MetaCyc, so a group may be only a fragment of its pathway.

- ATP [cytosol] + H2O [cytosol] + Fe2+ [periplasm] => ADP [cytosol] + H+ [cytosol] + Phosphate [cytosol] + Fe2+ [cytosol]. iron (II) transport via ABC system (periplasm), no gene assigned.
- ATP [cytosol] + H2O [cytosol] + Co2+ [cytosol] => ADP [cytosol] + H+ [cytosol] + Phosphate [cytosol] + Co2+ [periplasm]. Cobalt (Co+2) ABC transporter (periplasm), no gene assigned.
- ATP [cytosol] + H2O [cytosol] + Sulfate [periplasm] => ADP [cytosol] + H+ [cytosol] + Phosphate [cytosol] + Sulfate [cytosol]. sulfate transport via ABC system (periplasm) (EC 3.6.3.25), no gene assigned.
- H+ [periplasm] + Sodium [cytosol] <=> H+ [cytosol] + Sodium [periplasm]. sodium transport out via proton antiport (cytoplasm to periplasm), no gene assigned.
- ATP [cytosol] + H2O [cytosol] + Phosphate [periplasm] => ADP [cytosol] + H+ [cytosol] + 2 Phosphate [cytosol]. phosphate transport via ABC system (uptake, periplasm) (EC 3.6.3.27), no gene assigned.
- H+ [periplasm] + Ammonium [periplasm] => H+ [cytosol] + Ammonium [cytosol]. ammonia ireversible transport (periplasm), no gene assigned.
- H+ [periplasm] + Calcium [cytosol] => H+ [cytosol] + Calcium [periplasm]. calcium (Ca+2) transport out via proton antiport (periplasm), no gene assigned.
- ATP [cytosol] + H2O [cytosol] + magnesium [periplasm] => ADP [cytosol] + H+ [cytosol] + Phosphate [cytosol] + magnesium [cytosol]. magnesium (+2) transport in via P-type Atpase, no gene assigned.
- ATP [cytosol] + H2O [cytosol] + Molybdate [periplasm] => ADP [cytosol] + H+ [cytosol] + Phosphate [cytosol] + Molybdate [cytosol]. molybdate transport via ABC system (periplasm) (EC 3.6.3.29), no gene assigned.
- ATP [cytosol] + H2O [cytosol] + Zinc [cytosol] => ADP [cytosol] + H+ [cytosol] + Phosphate [cytosol] + Zinc [periplasm]. Zinc (Zn+2) ABC transporter (periplasm) (EC 3.6.3.5), no gene assigned.
- ATP [cytosol] + H2O [cytosol] + Zinc [periplasm] => ADP [cytosol] + H+ [cytosol] + Phosphate [cytosol] + Zinc [cytosol]. zinc (Zn+2) transport via ABC system (periplasm) (EC 3.6.3.5), no gene assigned.